AGORA2 Enterococcus faecium E1071: genome-scale metabolic model of Enterococcus faecium E1071 (version 2.01)
AGORA2 reconstructs the metabolism of human-associated microbes: drafts from KBase/ModelSEED refined with the DEMETER pipeline (Heinken et al. 2023, PMID 36658342).

The model has 1425 reactions, 1393 metabolites and 1123 genes. Metabolites by compartment: cytosol 1238, extracellular space 155.

Subsystems (reactions, genes):
- Exchange/demand reaction: 167, 126
- Transport, extracellular: 160, 194
- Glycerophospholipid metabolism: 137, 65
- Fatty acid synthesis: 102, 7
- Nucleotide interconversion: 63, 55
- Cell wall biosynthesis: 62, 42
- Xenobiotics metabolism: 36, 37
- Glycolysis/gluconeogenesis: 31, 78
- Pentose phosphate pathway: 28, 53
- Pentose and glucuronate interconversions: 27, 41
- Pyruvate metabolism: 23, 45
- Fructose and mannose metabolism: 23, 43
- Folate metabolism: 22, 27
- Pyrimidine synthesis: 22, 18
- Arginine and proline metabolism: 20, 28
- Methionine and cysteine metabolism: 20, 33
- Starch and sucrose metabolism: 20, 23
- Ubiquinone and other terpenoid-quinone biosynthesis: 19, 2
- Peptide metabolism: 18, 3
- Purine catabolism: 16, 21
- Aminosugar metabolism: 15, 23
- Flavonoid, isoflavonoid, and polyphenol metabolism: 15, 15
- Fatty acid oxidation: 14, 9
- Pyrimidine catabolism: 13, 14
- Galactose metabolism: 13, 23
- NAD metabolism: 13, 15
- Plant polysaccharide degradation: 12, 18
- Miscellaneous: 12, 25
- Reactions with no subsystem: 12, 16
- Purine synthesis: 11, 13
- Terpenoid backbone biosynthesis: 11, 12
- Phenylalanine metabolism: 11, 16
- CoA synthesis: 10, 11
- Glycine, serine, alanine, and threonine metabolism: 10, 20
- Lysine metabolism: 9, 11
- Propanoate metabolism: 9, 15
- Valine, leucine, and isoleucine metabolism: 9, 6
- Tyrosine metabolism: 8, 22
- Vitamin B12 metabolism: 8, 2
- Glutamate metabolism: 8, 11
- Glutathione metabolism: 8, 11
- N-glycan degradation: 7, 12
- Alanine and aspartate metabolism: 7, 9
- Bile acid metabolism: 7, 10
- Squalene and cholesterol synthesis: 7, 18
- Thiamine metabolism: 7, 13
- Sulfur metabolism: 6, 11
- Sphingolipid metabolism: 6, 7
- Glyoxylate and dicarboxylate metabolism: 6, 8
- Citric acid cycle: 6, 8
- Urea cycle: 5, 8
- Cholesterol metabolism: 5, 5
- O-glycan degradation: 5, 6
- Inositol phosphate metabolism: 5, 5
- Tryptophan metabolism: 4, 3
- Nucleotide salvage pathway: 4, 10
- Drug metabolism: 4, 2
- Nucleotide sugar metabolism: 4, 10
- Vitamin B6 metabolism: 4, 5
- Vitamin B2 metabolism: 4, 8
- Vitamin A metabolism: 4, 11
- Selenoamino acid metabolism: 4, 11
- Others: 4, 11
- Beta-alanine metabolism: 3, 10
- Ascorbate and aldarate metabolism: 3, 6
- Biotin metabolism: 3, 5
- Histidine metabolism: 3, 3
- Lipopolysaccharide biosynthesis: 3, 4
- ROS detoxification: 3, 4
- Chlorocyclohexane and chlorobenzene degradation: 2, 2
- Benzoate degradation: 2, 4
- Aminobenzoate degradation: 2, 4
- Butanoate metabolism: 2, 1
- Atrazine degradation: 2, 3
- C5-branched dibasic acid metabolism: 2, 3
- Methane metabolism: 2, 1
- Geraniol degradation: 2, 4
- Histone phosphorylation: 2, 4
- Limonene and pinene degradation: 2, 2
- Unassigned: 2, 3
- Isoquinoline alkaloid biosynthesis: 2, 2
- Taurine and hypotaurine metabolism: 2, 2
- Phosphonate and phosphinate metabolism: 1, 1
- Ether lipid metabolism: 1, 1
- Zeatin biosynthesis: 1, 1
- Toluene degradation: 1, 1
- Heme synthesis: 1, 1
- Heparan sulfate degradation: 1, 2
- tRNA Charging: 1, 1
- Tetrahydrobiopterin metabolism: 1, 1
- Glycosphingolipid metabolism: 1, 1
- Arachidonic acid metabolism: 1, 1
- Biosynthesis of siderophore group nonribosomal peptides: 1, 6
- Primary amine metabolism: 1, 1
- Cyanoamino acid metabolism: 1, 2
- Aminophosphonate metabolism: 1, 2
- Oxidative phosphorylation: 1, 2
- Porphyrin and chlorophyll metabolism: 1, 2
- Lipoate metabolism: 1, 1
- CoA catabolism: 1, 1
- Bile acid synthesis: 1, 8